One subsystem of 61648.5 (emmamglass/ProbioticsAndWomensHealth), a genome-scale metabolic model of Kluyvera intermedia: 26 reactions and 32 genes.
The model file names no subsystems; reactions are grouped by the subsystem or pathway that their identifiers have in BiGG, VMH, KEGG or MetaCyc, so a group may be only a fragment of its pathway.
Gene identifiers with a prefix, such as cgd:CR3_4452, appear to be sequence matches in KEGG and can belong to other species.

reaction | equation | compartment | EC | gene rule | PMID
Phosphatidylcholine phosphatidohydrolase | Lecithin + H2O ⇌ Choline + H+ + 1,2-diacyl-sn-glycerol 3-phosphate | cytosol | 3.1.4.4 | cgd:CR3_4452 or magx:XM1_2969 or gao:A2G06_02320 or fsi:Flexsi_0525 | -
Phosphatidylethanolamine phosphatidohydrolase | Phosphatidylethanolamine + H2O ⇌ 1,2-diacyl-sn-glycerol 3-phosphate + H+ + Aminoethanol | cytosol | 3.1.4.4 | cgd:CR3_4452 or magx:XM1_2969 or gao:A2G06_02320 or fsi:Flexsi_0525 | -
Ethanolamine Ammonia-Lyase (Acetaldehyde-Forming) | Aminoethanol → NH3 + Acetaldehyde | cytosol | 4.3.1.7 | kin:AB182_20195 or kin:AB182_20200 | -
CDPdiacylglycerol phosphatidylhydrolase | CDP-diacylglycerol + H2O ⇌ CMP + 2 H+ + 1,2-diacyl-sn-glycerol 3-phosphate | cytosol | 3.6.1.26 | kin:AB182_24635 | -
CTP:phosphatidate cytidyltransferase | CTP + 1,2-diacyl-sn-glycerol 3-phosphate ⇌ PPi + CDP-diacylglycerol | cytosol | 2.7.7.41 | kin:AB182_20890 or ysi:BF17_01465 | -
CDPdiacylglycerol:sn-glycerol-3-phosphate 3-phosphatidyltransferase | Glycerol-3-phosphate + CDP-diacylglycerol ⇌ Phosphatidylglycerophosphate + CMP + H+ | cytosol | 2.7.8.5 | kin:AB182_09140 | -
Phosphatidylglycerophosphate phosphohydrolase | H2O + Phosphatidylglycerophosphate ⇌ Phosphate + Phosphatidylglycerol | cytosol | 3.1.3.27 | kin:AB182_19870 or kin:AB182_05730 or pvo:PVOR_22114 or kin:AB182_13075 | -
Phosphatidylglycerol cholinephosphohydrolase | Phosphatidylglycerol + H2O ⇌ H+ + Glycerol-3-phosphate + 1,2-Diacyl-sn-glycerol | cytosol | 3.1.4.3 | nal:B005_3638 | -
1.1.1.8-RXN | Glycerol-3-phosphate + NAD ⇌ Glycerone-phosphate + NADH + H+ | cytosol | 1.1.1.8, 1.1.1.94 | kin:AB182_26170 | -
Glycerol-3-Phosphate Dehydrogenase (Nad(P)+)-(Nadp) | NADP + Glycerol-3-phosphate ⇌ NADPH + H+ + Glycerone-phosphate | cytosol | 1.1.1.94 | kin:AB182_26170 | -
RXN-6841 | FAD + Glycerol-3-phosphate ⇌ Glycerone-phosphate + FADH2 | cytosol | 1.1.5.3, 1.1.99.5 | kin:AB182_07090 or kin:AB182_07095 or kin:AB182_07100 or kin:AB182_27295 | -
CTP:sn-glycerol-3-phosphate cytidylyltransferase | CTP + Glycerol-3-phosphate ⇌ CDPglycerol + PPi | cytosol | 2.7.7.39 | - | -
Phosphatidylethanolamine Ethanolaminephosphohydrolase | H2O + Phosphatidylethanolamine ⇌ Phosphoethanolamine + 1,2-Diacyl-sn-glycerol + H+ | cytosol | 3.1.4.3 | nal:B005_3638 | -
cardiolipin synthase | 2 Phosphatidylglycerol ⇌ Cardiolipin + Glycerol | cytosol | 2.7.8.- | kin:AB182_17295 or geb:GM18_0559 or caba:SBC2_45820 or xph:XppCFBP6546_13635 or kin:AB182_13260 | -
Phsophatidyl-L-serine carboxy-lyase | ps_BS + H+ ⇌ CO2 + Phosphatidylethanolamine | cytosol | 4.1.1.65 | tpar:AV541_04870 or lwl:FHG68_12300 or kin:AB182_22950 or lkm:EFP84_03570 | -
Phosphatidylethanolamine 2-acylhydrolase | H2O + Phosphatidylethanolamine ⇌ L-2-Lysophosphatidylethanolamine + Carboxylic acid + H+ | cytosol | 3.1.1.4 | kin:AB182_24100 | -
L-2-Lysophosphatidylethanolamine aldehydohydrolase | L-1-Lysophosphatidylethanolamine + H2O ⇌ Carboxylic acid + H+ + Glycerophosphoethanolamine | cytosol | 3.1.1.5 | dal:Dalk_2094 | -
1-Acyl-sn-glycero-3-phosphoethanolamine aldehydohydrolase | L-2-Lysophosphatidylethanolamine + H2O ⇌ Carboxylic acid + H+ + Glycerophosphoethanolamine | cytosol | 3.1.1.5 | dal:Dalk_2094 | -
2-Lysophosphatidylcholine Acylhydrolase | 2-Lysolecithin + H2O ⇌ Carboxylic acid + H+ + Glycerophosphocholine | cytosol | 3.1.1.5 | dal:Dalk_2094 | -
Phosphatidylserine 1-acylhydrolase | H2O + ps_BS ⇌ 2-Acyl-sn-glycero-3-phosphoserine + Carboxylic acid + H+ | cytosol | 3.1.1.32 | kin:AB182_24100 | -
Phosphatidylethanolamine 1-acylhydrolase | H2O + Phosphatidylethanolamine ⇌ Carboxylic acid + H+ + L-1-Lysophosphatidylethanolamine | cytosol | 3.1.1.32 | kin:AB182_24100 | -
Sn-Glycero-3-Phosphocholine Glycerophosphohydrolase | Glycerophosphocholine + H2O → H+ + Glycerol-3-phosphate + Choline | cytosol | 3.1.4.2, 3.1.4.46 | kin:AB182_27185 | -
2-Acyl-sn-glycero-3-phosphocholine acylhydrolase | 3-Lysolecithin + H2O ⇌ H+ + Glycerophosphocholine + Fatty acid | cytosol | 3.1.1.5 | dal:Dalk_2094 | -
Phosphatidylcholine 2-acylhydrolase | H2O + Lecithin ⇌ H+ + 2-Lysolecithin + Fatty acid | cytosol | 3.1.1.4 | kin:AB182_24100 | -
Phosphatidylcholine 1-acylhydrolase | H2O + Lecithin ⇌ H+ + 3-Lysolecithin + Fatty acid | cytosol | 3.1.1.32 | kin:AB182_24100 | -
Glycerophosphodiester phosphodiesterase (Glycerophosphoethanolamine) | Glycerophosphoethanolamine + H2O → H+ + Glycerol-3-phosphate + Aminoethanol | cytosol | 3.1.4.2, 3.1.4.46 | kin:AB182_27185 | -

Subsystem: Glycerophospholipid metabolism